AGORA2 Klebsiella pneumoniae UHKPC32: Drug metabolism
Organism: Klebsiella pneumoniae UHKPC32
13 reactions and 4 genes.
Reactions are grouped by the subsystem they have in other AGORA2 strains.

1. 5-aminosalicylic acid acetylation
   5-Aminosalicylic Acid (Mesalamine) + Acetyl-CoA → N-Acetyl-5-Aminosalicylic Acid + Coenzyme A  (cytoplasm)
   Genes: 1284822.3.1879_48.peg

2. Glycerone Phosphate Phosphohydrolase (Fostamatinib), periplasmatic
   O2 [periplasm] + R788 (Fostamatinib) [periplasm] → Carbon dioxide [periplasm] + proton [cytoplasm] + hydrogenphosphate [cytoplasm] + R406 [periplasm]

3. Chloramphenicol Microbiota nitroreduction, periplasmatic
   Chloramphenicol [periplasm] + proton [cytoplasm] + Nicotinamide adenine dinucleotide phosphate - reduced [cytoplasm] ⇌ Water [cytoplasm] + Nicotinamide adenine dinucleotide phosphate [cytoplasm] + Nitrosochloramphenicol [periplasm]

4. Cytochrome Cbb3 oxidase (Ubiquinol), periplasmatic
   4 proton [cytoplasm] + 0.5 O2 [cytoplasm] + Ubiquinol-8 [cytoplasm] → Water [cytoplasm] + 4 proton [periplasm] + Ubiquinone-8 [cytoplasm]

5. Clonazepam Microbiota nitroreduction, periplasmatic
   Clonazepam [periplasm] + 3 proton [cytoplasm] + 3 Nicotinamide adenine dinucleotide phosphate - reduced [cytoplasm] ⇌ 7-Aminoclonazepam [periplasm] + 2 Water [cytoplasm] + 3 Nicotinamide adenine dinucleotide phosphate [cytoplasm]

6. Cytosine Deaminase (5-Fluorocytosine)
   5-Fluorocytosine + Water + proton → 5-Fluorouracil + Ammonium  (cytoplasm)
   Genes: 1284822.3.3706.peg or 1284822.3.4184.peg or 1284822.3.5003.peg

7. H+/K+ Gastric/Non-Gastric P-ATPase And ABC ATPase, periplasmatic, EC 3.6.3.10, 3.6.3.12
   ATP [cytoplasm] + Water [cytoplasm] + potassium [periplasm] → ADP [cytoplasm] + proton [periplasm] + potassium [cytoplasm] + hydrogenphosphate [cytoplasm]

8. 5-aminosalicylic acid acetylation
   Acetyl-CoA + Isoniazid ⇌ N-Acetylisoniazid + Coenzyme A  (cytoplasm)
   Genes: 1284822.3.1879_48.peg

9. Beta-2-1 fructan degradation, extracellular, periplasmatic
   2 Water + Kestose (2 fru, 1 glc inulin-type fructo-oligosaccharide) → 2 D-Fructose + D-glucose  (periplasm)

10. Beta-2-1 fructan degradation, extracellular, periplasmatic
   4 Water + Kestopentaose (4 fru, 1 glc inulin-type fructo-oligosaccharide) → 4 D-Fructose + D-glucose  (periplasm)

11. Beta-2-1 fructan degradation, extracellular, periplasmatic
   3 Water + Kestotetraose (3 fru, 1 glc inulin-type fructo-oligosaccharide) → 3 D-Fructose + D-glucose  (periplasm)

12. Nitrazepam Microbiota nitroreduction, periplasmatic
   3 proton [periplasm] + 3 Nicotinamide adenine dinucleotide phosphate - reduced [cytoplasm] + Nitrazepam, Benzalin, Neozepam [periplasm] ⇌ 7-Amino Nitrozepam [periplasm] + 2 Water [periplasm] + 3 Nicotinamide adenine dinucleotide phosphate [cytoplasm]

13. NAD(P) transhydrogenase, periplasmatic, EC 1.6.1.1
   2 proton [periplasm] + Nicotinamide adenine dinucleotide - reduced [cytoplasm] + Nicotinamide adenine dinucleotide phosphate [cytoplasm] → 2 proton [cytoplasm] + Nicotinamide adenine dinucleotide [cytoplasm] + Nicotinamide adenine dinucleotide phosphate - reduced [cytoplasm]

Genes: 1284822.3.1879_48.peg, 1284822.3.3706.peg, 1284822.3.4184.peg, 1284822.3.5003.peg